One subsystem of 370_genome (pavan-kumar-s/community_modelling), a genome-scale metabolic model of an organism or community that the file does not name: 15 reactions and 2 genes.

reaction | equation | compartment | EC | gene rule | PMID
cellobiose glucohydrolase | H2O + CELB → 2 beta-D-Glucose | cytosol | 3.2.1.21 | NODE_1_227318_228685 or NODE_2_248174_245916 | -
cellobiose glucohydrolase | H2O + CELB → 2 D-Glucose | cytosol | 3.2.1.21 | NODE_1_227318_228685 or NODE_2_248174_245916 | -
beta-glucosidase (methyl-alpha-D-glucoside) | H2O + alpha-Methyl-D-glucoside ⇌ D-Glucose + Methanol | cytosol | 3.2.1.21 | NODE_1_227318_228685 or NODE_2_248174_245916 | -
beta-glucosidase | H2O + beta-Methylglucoside ⇌ D-Glucose + Methanol | cytosol | 3.2.1.21 | NODE_1_227318_228685 or NODE_2_248174_245916 | -
beta-D-Glucosyl-2-coumarinate glucohydrolase | H2O + beta-D-Glucosyl-2-coumarinate → D-Glucose + 2-Coumarinate | cytosol | 3.2.1.21 | NODE_1_227318_228685 or NODE_2_248174_245916 | -
D-Glucoside glucohydrolase | H2O + D-Glucoside → D-Glucose + ROH | cytosol | 3.2.1.21 | NODE_1_227318_228685 or NODE_2_248174_245916 | -
Cyanoglycoside glucohydrolase | H2O + Cyanoglycoside → D-Glucose + Cyanohydrin | cytosol | 3.2.1.21 | NODE_1_227318_228685 or NODE_2_248174_245916 | -
cellobiose glucohydrolase | H2O + beta-Cellobiose → 2 beta-D-Glucose | cytosol | 3.2.1.21 | NODE_1_227318_228685 or NODE_2_248174_245916 | -
cellobiose glucohydrolase | H2O + alpha-Cellobiose → 2 ALPHA-D-GLUCOSE | cytosol | 3.2.1.21 | NODE_1_227318_228685 or NODE_2_248174_245916 | -
Cyanoglycoside glucohydrolase | H2O + Cyanoglycoside → beta-D-Glucose + Cyanohydrin | cytosol | 3.2.1.21 | NODE_1_227318_228685 or NODE_2_248174_245916 | -
Cyanoglycoside glucohydrolase | H2O + Cyanoglycoside → Cyanohydrin + ALPHA-D-GLUCOSE | cytosol | 3.2.1.21 | NODE_1_227318_228685 or NODE_2_248174_245916 | -
beta-D-Glucosyl-2-coumarinate glucohydrolase | H2O + beta-D-Glucosyl-2-coumarinate → beta-D-Glucose + 2-Coumarinate | cytosol | 3.2.1.21 | NODE_1_227318_228685 or NODE_2_248174_245916 | -
beta-D-Glucosyl-2-coumarinate glucohydrolase | H2O + beta-D-Glucosyl-2-coumarinate → 2-Coumarinate + ALPHA-D-GLUCOSE | cytosol | 3.2.1.21 | NODE_1_227318_228685 or NODE_2_248174_245916 | -
1,4-beta-D-Glucan glucohydrolase | H2O + Cellulose → beta-D-Glucose | cytosol | 3.2.1.21 | NODE_1_227318_228685 or NODE_2_248174_245916 | -
Extracellular cellulose degradation | 499 H2O + Cellulose-e0 → 500 D-Glucose | extracellular space | 3.2.1.21 | NODE_1_227318_228685 or NODE_2_248174_245916 | -

Genes: NODE_1_227318_228685, NODE_2_248174_245916

Subsystem: linustatin bioactivation